One subsystem of AGORA2 Enterococcus faecalis B1696, a genome-scale metabolic model of Enterococcus faecalis B1696, version 2.01: 16 reactions and 12 genes.

1. Cytosine Deaminase, EC 3.5.4.1
   cytosine + H2O + H+ -> Ammonium + uracil  (cytosol)
   Genes: S9G_RS09335 or S9G_RS05985 or S9G_RS06040 or S9G_RS09330

2. Pyrimidine-Nucleoside Phosphorylase (Uracil), EC 2.4.2.2, 2.4.2.3
   phosphate + Uridine <-> alpha-D-Ribose 1-phosphate + uracil  (cytosol)
   Genes: S9G_RS04885

3. pyrimidine nucleoside phosphorylase cytosine, EC 2.4.2.2
   cytosine + alpha-D-Ribose 1-phosphate <-> Cytidine + phosphate  (cytosol)
   Genes: S9G_RS04885

4. Cytidine Deaminase, EC 3.5.4.5
   Cytidine + H2O + H+ -> Ammonium + Uridine  (cytosol)
   Genes: S9G_RS04895

5. DCMP Deaminase, EC 3.5.4.12
   dCMP + H2O + H+ <-> dUMP + Ammonium  (cytosol)
   Genes: S9G_RS15415

6. 5-Nucleotidase (dUMP), EC 3.1.3.5, 3.1.3.89
   dUMP + H2O -> Deoxyuridine + phosphate  (cytosol)
   Genes: S9G_RS04560

7. NAD dependent dihydoorotic acid dehydrogenase
   (S)-dihydroorotate + NAD+ -> H+ + NADH + Orotate  (cytosol)
   Genes: 1157349.3.1638_11.peg or 1157349.3.1639_10.peg

8. Dihydropyrimidinase (5, 6-Dihydrouracil), EC 3.5.2.2
   5,6-dihydrouracil + H2O -> N-carbamoyl-beta-alaninate + H+  (cytosol)
   Genes: S9G_RS15875

9. Dihydropyrimidinase (Dihydrothymine), EC 3.5.2.2
   5,6-dihydrothymine + H2O -> 3-Ureidoisobutyrate + H+  (cytosol)
   Genes: S9G_RS15875

10. DUTP Diphosphatase, EC 3.6.1.-, 3.6.1.23, 3.6.1.9
   dUTP + H2O -> dUMP + H+ + Diphosphate  (cytosol)
   Genes: S9G_RS04455

11. 5-Methylcytosine aminohydrolase, EC 3.5.4.1
   5-Methylcytosine + H2O + H+ -> Ammonium + Thymine  (cytosol)
   Genes: S9G_RS09335 or S9G_RS05985 or S9G_RS06040 or S9G_RS09330

12. 5-Nucleotidase (UMP), EC 3.1.3.5
   H2O + UMP -> phosphate + Uridine  (cytosol)
   Genes: S9G_RS04560

13. 5-Nucleotidase (dCMP), EC 3.1.3.5, 3.1.3.89
   dCMP + H2O -> Deoxycytidine + phosphate  (cytosol)
   Genes: S9G_RS04560

14. Deoxycytidine Deaminase, EC 3.5.4.5
   Deoxycytidine + H2O + H+ -> Deoxyuridine + Ammonium  (cytosol)
   Genes: S9G_RS04895

15. 5-Nucleotidase (CMP), EC 3.1.3.5, 3.1.3.91
   CMP + H2O -> Cytidine + phosphate  (cytosol)
   Genes: S9G_RS04560

16. 5-Nucleotidase (dTMP), EC 3.1.3.35, 3.1.3.5, 3.1.3.89
   dTMP + H2O -> phosphate + Thymidine  (cytosol)
   Genes: S9G_RS04560

Subsystem: Pyrimidine catabolism